AGORA2 Staphylococcus aureus subsp aureus JH1: Lysine metabolism
Organism: Staphylococcus aureus subsp aureus JH1
8 reactions and 8 genes.

1. 4-hydroxy-tetrahydrodipicolinate synthase
   L-Aspartate 4-semialdehyde + Pyruvate <=> 4-hydroxy-tetrahydrodipicolinate + H2O + H+  (cytosol)
   Genes: 359787.11.1519.peg

2. 4-hydroxy-tetrahydrodipicolinate reductase
   4-hydroxy-tetrahydrodipicolinate + H+ + NADH <=> H2O + NAD+ + 2,3,4,5-Tetrahydrodipicolinate  (cytosol)
   Genes: 359787.11.1520.peg

3. L,L-diaminopimelate aminotransferase (irreversible)
   L-glutamate + H2O + H+ + 2,3,4,5-Tetrahydrodipicolinate => LL-2,6-Diaminoheptanedioate + 2-Oxoglutarate  (cytosol)
   Genes: 359787.11.1521.peg

4. diaminopimelate epimerase, EC 5.1.1.7
   LL-2,6-Diaminoheptanedioate <=> meso-2,6-Diaminoheptanedioate  (cytosol)
   Genes: SAURJH1_RS07770

5. diaminopimelate decarboxylase, EC 4.1.1.20
   meso-2,6-Diaminoheptanedioate + H+ => CO2 + L-lysine  (cytosol)
   Genes: 359787.11.1817_21.peg

6. lysine decarboxylase, EC 4.1.1.18
   H+ + L-lysine => 1,5-Diaminopentane + CO2  (cytosol)
   Genes: SAURJH1_RS02650

7. Acetyl-L,L-diaminopimelate aminotransferase, EC 2.6.1.-
   2-Oxoglutarate + N6-Acetyl-LL-2,6-diaminoheptanedioate <=> N Acetyl L 2 amino 6 oxopimelate + L-glutamate  (cytosol)
   Genes: 359787.11.1522.peg

8. N-acetyl-L,L-diaminopimelate deacetylase irreversible
   H2O + N6-Acetyl-LL-2,6-diaminoheptanedioate => LL-2,6-Diaminoheptanedioate + Acetate  (cytosol)
   Genes: 359787.11.1523_18.peg

Genes: 359787.11.1521.peg, 359787.11.1520.peg, 359787.11.1519.peg, 359787.11.1522.peg, 359787.11.1523_18.peg, 359787.11.1817_21.peg, SAURJH1_RS07770, SAURJH1_RS02650